One subsystem of SRR9274882.asm1 (Gibbons-Lab/2021_microbiome_course_data), a genome-scale metabolic model of an organism or community that the file does not name: 5 reactions and 1 gene.
The model file names no subsystems; reactions are grouped by the subsystem or pathway that their identifiers have in BiGG, VMH, KEGG or MetaCyc, so a group may be only a fragment of its pathway.

1. Acetamide transport, extracellular
   Acetamide [extracellular space] -> Acetamide [cytosol]

2. Release of biotin across the basolatral membrane
   Biotin [cytosol] <-> Biotin [extracellular space]
   Genes: k141_93_104

3. IBTOLt
   Isobutanol [cytosol] -> Isobutanol [extracellular space]

4. Succinate transport via diffusion
   Succinate [extracellular space] <-> Succinate [cytosol]

5. Thiamine transprot (passive - red blood cell)
   Thiamin [extracellular space] <-> Thiamin [cytosol]

Subsystem: Transport of unknown mechanism